Transport reactions in Homo sapiens (part 20 of 23)
Subsystem of blankName (saracardoso/Metabolic_Models), a genome-scale metabolic model of Homo sapiens. It holds 4034 reactions and 586 genes.

3430. Lactosylceramide Endocytosis (MAR12048)
   Galactosyl Glucosyl Ceramide [extracellular] => Galactosyl Glucosyl Ceramide [Golgi apparatus] Closed in the default model.

3431. Lactosylceramide Endocytosis (MAR12049)
   Galactosyl Glucosyl Ceramide [extracellular] => Galactosyl Glucosyl Ceramide [lysosome] Closed in the default model.

3432. Ganglioside Gd3 Endocytosis (MAR12051)
   GD3 [extracellular] => GD3 [Golgi apparatus]

3433. Ganglioside Gd3 Endocytosis (MAR12052)
   GD3 [extracellular] => GD3 [lysosome] Closed in the default model.

3434. Transport of Gd3, Lysosomal (MAR12122)
   GD3 [lysosome] => GD3 [cytosol]

3435. Ganglioside Gm1 Endocytosis (MAR12058)
   Ganglioside Gm1 [extracellular] => Ganglioside Gm1 [lysosome] Closed in the default model.

3436. Ganglioside Gm2 Endocytosis (MAR12059)
   GM2 [extracellular] => GM2 [Golgi apparatus]

3437. Ganglioside Gm2 Endocytosis (MAR12060)
   GM2 [extracellular] => GM2 [lysosome]

3438. Omega Hydroxy Testosterone Transport (MAR12090)
   19-hydroxytestosterone [cytosol] => 19-hydroxytestosterone [endoplasmic reticulum] Closed in the default model.

3439. UDPgalactose Transport (Nuclear) (MAR12091)
   UDP-galactose [cytosol] => UDP-galactose [nucleus] Closed in the default model.

3440. UDPgalactose Transport, Endoplasmatic Reticulum (MAR12092)
   UDP-galactose [cytosol] => UDP-galactose [endoplasmic reticulum] Closed in the default model.

3441. Fatty Acid Intracellular Transport, Mitochondrial (MAR12093)
   (9Z,12Z,15Z,18Z)-tetracosatetraenoyl-CoA [cytosol] <=> (9Z,12Z,15Z,18Z)-tetracosatetraenoyl-CoA [mitochondria]

3442. Fatty Acid Intracellular Transport, Mitochondrial (MAR12094)
   (6Z,9Z,12Z,15Z,18Z)-tetracosapentaenoyl-CoA [cytosol] <=> (6Z,9Z,12Z,15Z,18Z)-tetracosapentaenoyl-CoA [mitochondria]

3443. Fatty Acid Intracellular Transport, Mitochondrial (MAR12095)
   (9Z,12Z,15Z,18Z,21Z)-tetracosapentaenoyl-CoA [cytosol] <=> (9Z,12Z,15Z,18Z,21Z)-tetracosapentaenoyl-CoA [mitochondria]

3444. Transport of 3, 4-Dihydroxyphenylethanol via Passive Diffusion (MAR12113)
   3,4-Dihydroxyphenylethanol [extracellular] <=> 3,4-Dihydroxyphenylethanol [cytosol]

3445. Galactocerebroside Intracellular Transport (MAR12115)
   D-galactosyl-N-acylsphingosine [cytosol] => D-galactosyl-N-acylsphingosine [endoplasmic reticulum] Closed in the default model.

3446. Galactocerebroside Intracellular Transport (MAR12116)
   D-galactosyl-N-acylsphingosine [cytosol] => D-galactosyl-N-acylsphingosine [nucleus] Closed in the default model.

3447. Ceramide Transport Protei (MAR12117)
   ceramide pool [cytosol] => ceramide pool [nucleus] Closed in the default model.

3448. Transport of Gd1A (MAR12118)
   GD1a [Golgi apparatus] => GD1a [cytosol] Closed in the default model.

3449. ADP/ATP Transporter, Golgi (MAR12120)
   ADP [Golgi apparatus] + ATP [cytosol] => ADP [cytosol] + ATP [Golgi apparatus]

3450. Transport of Gd1B (MAR12121)
   GD1b [cytosol] <=> GD1b [lysosome]

3451. Adenosine 3', 5'-Bisphosphate Lysosome Transport (MAR12124)
   PAP [lysosome] => PAP [cytosol] Closed in the default model.

3452. Glucuronidated bile acid excretion (CA-24G) (MAR12169)
   ATP [cytosol] + H2O [cytosol] + Cholic acid-24glucuronide, CA-24G [cytosol] => ADP [cytosol] + H+ [cytosol] + Pi [cytosol] + Cholic acid-24glucuronide, CA-24G [extracellular]
   Genes: ABCC2 or ABCC3 or ABCG2
   Evidence: PMID 10529008, 25210150 Closed in the default model.

3453. Glucuronidated Compound Transport (CA-24G) (MAR12170)
   Cholic acid-24glucuronide, CA-24G [cytosol] => Cholic acid-24glucuronide, CA-24G [endoplasmic reticulum] Closed in the default model.

3454. Glucuronidated bile acid excretion (CDCA-24G) (MAR12176)
   ATP [cytosol] + H2O [cytosol] + Chenodeoxycholic acid-24glucuronide, CDCA-24G [cytosol] => ADP [cytosol] + H+ [cytosol] + Pi [cytosol] + Chenodeoxycholic acid-24glucuronide, CDCA-24G [extracellular]
   Genes: ABCC2 or ABCB11 or ABCC3 or ABCG2
   Evidence: PMID 10529008, 25210150 Closed in the default model.

3455. Glucuronidated Compound Transport (CDCA-24G) (MAR12177)
   Chenodeoxycholic acid-24glucuronide, CDCA-24G [cytosol] => Chenodeoxycholic acid-24glucuronide, CDCA-24G [endoplasmic reticulum] Closed in the default model.

3456. Glucuronidated bile acid excretion (CDCA-3G) (MAR12180)
   ATP [cytosol] + H2O [cytosol] + Chenodeoxycholic acid-3glucuronide, CDCA-3G [cytosol] => ADP [cytosol] + H+ [cytosol] + Pi [cytosol] + Chenodeoxycholic acid-3glucuronide, CDCA-3G [extracellular]
   Genes: ABCC2 or ABCB11 or ABCC3 or ABCG2
   Evidence: PMID 10529008, 25210150 Closed in the default model.

3457. Glucuronidated Compound Transport (CDCA-3G) (MAR12181)
   Chenodeoxycholic acid-3glucuronide, CDCA-3G [cytosol] => Chenodeoxycholic acid-3glucuronide, CDCA-3G [endoplasmic reticulum] Closed in the default model.

3458. Glucuronidated bile acid excretion (DCA-24g) (MAR12189)
   ATP [cytosol] + H2O [cytosol] + Deoxycholic acid-24glucuronide, CDA-24G [cytosol] => ADP [cytosol] + H+ [cytosol] + Pi [cytosol] + Deoxycholic acid-24glucuronide, CDA-24G [extracellular]
   Genes: ABCC2 or ABCB11 or ABCC3 or ABCG2
   Evidence: PMID 10529008, 25210150 Closed in the default model.

3459. Glucuronidated Compound Transport (DCA-24g) (MAR12190)
   Deoxycholic acid-24glucuronide, CDA-24G [cytosol] => Deoxycholic acid-24glucuronide, CDA-24G [endoplasmic reticulum] Closed in the default model.

3460. Glucuronidated bile acid excretion (DCA-3G) (MAR12193)
   ATP [cytosol] + H2O [cytosol] + Deoxycholic acid-3glucuronide, CDA-3G [cytosol] => ADP [cytosol] + H+ [cytosol] + Pi [cytosol] + Deoxycholic acid-3glucuronide, CDA-3G [extracellular]
   Genes: ABCC2 or ABCB11 or ABCC3 or ABCG2
   Evidence: PMID 10529008, 25210150 Closed in the default model.

3461. Glucuronidated Compound Transport (DCA-3G) (MAR12194)
   Deoxycholic acid-3glucuronide, CDA-3G [cytosol] => Deoxycholic acid-3glucuronide, CDA-3G [endoplasmic reticulum] Closed in the default model.

3462. Glucuronidated bile acid excretion (HCA-24G) (MAR12248)
   ATP [cytosol] + H2O [cytosol] + Hyocholic acid-24glucuronide, HCA-24G [cytosol] => ADP [cytosol] + H+ [cytosol] + Pi [cytosol] + Hyocholic acid-24glucuronide, HCA-24G [extracellular]
   Genes: ABCC2 or ABCB11 or ABCC3 or ABCG2
   Evidence: PMID 10529008, 25210150 Closed in the default model.

3463. Glucuronidated Compound Transport (HCA-24G) (MAR12249)
   Hyocholic acid-24glucuronide, HCA-24G [cytosol] => Hyocholic acid-24glucuronide, HCA-24G [endoplasmic reticulum] Closed in the default model.

3464. Glucuronidated bile acid excretion (HCA-6G) (MAR12252)
   ATP [cytosol] + H2O [cytosol] + Hyocholic acid-6glucuronide, HCA-6G [cytosol] => ADP [cytosol] + H+ [cytosol] + Pi [cytosol] + Hyocholic acid-6glucuronide, HCA-6G [extracellular]
   Genes: ABCC2 or ABCB11 or ABCC3 or ABCG2
   Evidence: PMID 10529008, 25210150 Closed in the default model.

3465. Glucuronidated Compound Transport (HCA-6G) (MAR12253)
   Hyocholic acid-6glucuronide, HCA-6G [cytosol] => Hyocholic acid-6glucuronide, HCA-6G [endoplasmic reticulum] Closed in the default model.

3466. Glucuronidated bile acid excretion (HDCA-24G) (MAR12256)
   ATP [cytosol] + H2O [cytosol] + Hyodeoxycholic acid-24glucuronide, HDCA-24G [cytosol] => ADP [cytosol] + H+ [cytosol] + Pi [cytosol] + Hyodeoxycholic acid-24glucuronide, HDCA-24G [extracellular]
   Genes: ABCC2 or ABCB11 or ABCC3 or ABCG2
   Evidence: PMID 10529008, 25210150 Closed in the default model.

3467. Glucuronidated Compound Transport (HDCA-24G) (MAR12257)
   Hyodeoxycholic acid-24glucuronide, HDCA-24G [cytosol] => Hyodeoxycholic acid-24glucuronide, HDCA-24G [endoplasmic reticulum] Closed in the default model.

3468. Glucuronidated bile acid excretion (HDCA-6G) (MAR12260)
   ATP [cytosol] + H2O [cytosol] + Hyodeoxycholic acid-6glucuronide, HDCA-6G [cytosol] => ADP [cytosol] + H+ [cytosol] + Pi [cytosol] + Hyodeoxycholic acid-6glucuronide, HDCA-6G [extracellular]
   Genes: ABCC2 or ABCB11 or ABCC3 or ABCG2
   Evidence: PMID 10529008, 25210150 Closed in the default model.

3469. Glucuronidated Compound Transport (HDCA-6G) (MAR12261)
   Hyodeoxycholic acid-6glucuronide, HDCA-6G [cytosol] => Hyodeoxycholic acid-6glucuronide, HDCA-6G [endoplasmic reticulum] Closed in the default model.

3470. Glucuronidated bile acid excretion (LCA-24G) (MAR12274)
   ATP [cytosol] + H2O [cytosol] + Lithocholic acid-24glucuronide, CDCA-24G [cytosol] => ADP [cytosol] + H+ [cytosol] + Pi [cytosol] + Lithocholic acid-24glucuronide, CDCA-24G [extracellular]
   Genes: ABCC2 or ABCB11 or ABCC3 or ABCG2
   Evidence: PMID 10529008, 25210150 Closed in the default model.

3471. Glucuronidated Compound Transport (LCA-24G) (MAR12275)
   Lithocholic acid-24glucuronide, CDCA-24G [cytosol] => Lithocholic acid-24glucuronide, CDCA-24G [endoplasmic reticulum] Closed in the default model.

3472. Glucuronidated bile acid excretion (LCA-3G) (MAR12278)
   ATP [cytosol] + H2O [cytosol] + Lithocholic acid-3glucuronide, CDCA-3G [cytosol] => ADP [cytosol] + H+ [cytosol] + Pi [cytosol] + Lithocholic acid-3glucuronide, CDCA-3G [extracellular]
   Genes: ABCC2 or ABCB11 or ABCC3 or ABCG2
   Evidence: PMID 10529008, 25210150 Closed in the default model.

3473. Glucuronidated Compound Transport (LCA-3G) (MAR12279)
   Lithocholic acid-3glucuronide, CDCA-3G [cytosol] => Lithocholic acid-3glucuronide, CDCA-3G [endoplasmic reticulum] Closed in the default model.

3474. Bile salt transport (hyodeoxycholic acid) (MAR12283)
   hyodeoxycholate [cytosol] => hyodeoxycholate [endoplasmic reticulum]
   Evidence: PMID 15975683 Closed in the default model.

3475. 1A25HVITD2tm (MAR13029)
   1-alpha,25-dihydroxyvitamin D2 [mitochondria] => 1-alpha,25-dihydroxyvitamin D2 [cytosol] Closed in the default model.

3476. 1A25HVITD2t (MAR13028)
   1-alpha,25-dihydroxyvitamin D2 [cytosol] => 1-alpha,25-dihydroxyvitamin D2 [extracellular] Closed in the default model.

3477. Htmi (MAR13080)
   H+ [inner mitochondria] => H+ [mitochondria]
   Genes: SLC25A14 or UCP1 or SLC25A27 or UCP3 or UCP2
   MetaNetX MNXR100765 Closed in the default model.

3478. MAR10023
   biomass [cytosol] => biomass [extracellular]

3479. acyl-CoA pool transport (Cytosol to Peroxisome) (MAR10040)
   acyl-CoA pool [cytosol] <=> acyl-CoA pool [peroxisome]

3480. TAG-chylomicron pool transport (Cytosol to Extracellular) (MAR10042)
   TAG-chylomicron pool [cytosol] => TAG-chylomicron pool [extracellular] Closed in the default model.

3481. TAG-chylomicron pool transport (Cytosol to Lysosome) (MAR10043)
   TAG-chylomicron pool [cytosol] => TAG-chylomicron pool [lysosome] Closed in the default model.

3482. 1,2-diacylglycerol-LD-PC pool transport(Cytosol to Golgi apparatus) (MAR10044)
   1,2-diacylglycerol-LD-PC pool [cytosol] => 1,2-diacylglycerol-LD-PC pool [Golgi apparatus] Closed in the default model.

3483. 1,2-diacylglycerol-LD-PC pool transport(Cytosol to Nucleus) (MAR10045)
   1,2-diacylglycerol-LD-PC pool [cytosol] => 1,2-diacylglycerol-LD-PC pool [nucleus] Closed in the default model.

3484. 1,2-diacylglycerol-LD-PC pool transport(Cytosol to Extracellular) (MAR10046)
   1,2-diacylglycerol-LD-PC pool [cytosol] => 1,2-diacylglycerol-LD-PC pool [extracellular] Closed in the default model.

3485. 1,2-diacylglycerol-LD-PI pool transport(Cytosol to Extracellular) (MAR10048)
   1,2-diacylglycerol-LD-PI pool [cytosol] => 1,2-diacylglycerol-LD-PI pool [nucleus] Closed in the default model.

3486. CDP-diacylglycerol-CL pool transport(Cytosol to Mitochondria) (MAR10049)
   CDP-diacylglycerol-CL pool [cytosol] <=> CDP-diacylglycerol-CL pool [mitochondria]

3487. fatty acid-chylomicron pool transport(Cytosol to Extracellular) (MAR10050)
   fatty acid-chylomicron pool [cytosol] => fatty acid-chylomicron pool [extracellular] Closed in the default model.

3488. fatty acid-VLDL pool transport(Cytosol to Extracellular) (MAR10051)
   fatty acid-VLDL pool [cytosol] => fatty acid-VLDL pool [extracellular] Closed in the default model.

3489. phosphatidate-LD-PI pool transport(Cytosol to Mitochondria) (MAR10053)
   phosphatidate-LD-PI pool [cytosol] => phosphatidate-LD-PI pool [mitochondria] Closed in the default model.

3490. phosphatidate-LD-PI pool transport(Cytosol to Endoplasmic reticulum) (MAR10054)
   phosphatidate-LD-PI pool [cytosol] => phosphatidate-LD-PI pool [endoplasmic reticulum] Closed in the default model.

3491. protein transport (Cytosol to Endoplasmic reticulum) (MAR10058)
   [protein] [cytosol] <=> [protein] [endoplasmic reticulum]

3492. N-formyl-L-glutamate transport (Cytosol to Extracellular) (MAR10059)
   N-formyl-L-glutamate [cytosol] => N-formyl-L-glutamate [extracellular] Closed in the default model.

3493. MAR10100
   ATP [cytosol] + H2O [cytosol] + taurodehydrocholic acid [cytosol] => ADP [cytosol] + H+ [cytosol] + Pi [cytosol] + taurodehydrocholic acid [extracellular]
   Genes: ABCB11 or ABCC3
   Evidence: PMID 17404808, 19498215 Closed in the default model.

3494. MAR10101
   ATP [cytosol] + H2O [cytosol] + taurohyocholic acid [cytosol] => ADP [cytosol] + H+ [cytosol] + Pi [cytosol] + taurohyocholic acid [extracellular]
   Genes: ABCB11 or ABCC3
   Evidence: PMID 17404808, 19498215 Closed in the default model.

3495. MAR10102
   ATP [cytosol] + H2O [cytosol] + glycohyocholic acid [cytosol] => ADP [cytosol] + H+ [cytosol] + Pi [cytosol] + glycohyocholic acid [extracellular]
   Genes: ABCB11 or ABCC3
   Evidence: PMID 17404808, 19498215 Closed in the default model.

3496. MAR10109
   ATP [cytosol] + H2O [cytosol] + glycodehydrocholic acid [cytosol] => ADP [cytosol] + H+ [cytosol] + Pi [cytosol] + glycodehydrocholic acid [extracellular]
   Genes: ABCB11 or ABCC3
   Evidence: PMID 17404808, 19498215 Closed in the default model.

3497. MAR10117
   ATP [cytosol] + H2O [cytosol] + tauro-omega-muricholic acid [cytosol] => ADP [cytosol] + H+ [cytosol] + Pi [cytosol] + tauro-omega-muricholic acid [extracellular]
   Genes: ABCB11 or ABCC3
   Evidence: PMID 17404808, 19498215 Closed in the default model.

3498. MAR10126
   ATP [cytosol] + H2O [cytosol] + glycohyodeoxycholic acid [cytosol] => ADP [cytosol] + H+ [cytosol] + Pi [cytosol] + glycohyodeoxycholic acid [extracellular]
   Genes: ABCB11 or ABCC3
   Evidence: PMID 17404808, 19498215 Closed in the default model.

3499. MAR00025
   activation-ppara [nucleus] => activation-ppara [cytosol]
   Genes: ME1 or TRIB3 or SULT2A1 or HMGCS1 or G0S2 or SLC27A1 or GLIPR1 or RGL1 or TNFRSF21 or TIAM2 or PLIN2 or NPAS2 or TXNRD1
   Evidence: PMID 12505311, 14999402, 19710929, 17604218, 16476485, 18288277, 16503871, 10529898, 11330046 Closed in the default model.

3500. MAR00030
   activation-ppara [cytosol] => activation-ppara [nucleus]
   Genes: PDK4 or ABCB4 or FAS or SREBF1 or SCD or PLTP or SULT2A1 or CBX1 or CPT1A or APOA5 or EHHADH or ACADM or APOA1 or SLC27A1 or HMGCS2 or FADS2 or CD36 or MTTP or PLIN2 or FADS1 or ACSL1 or UGT2B4 or CPT2 or APOA2 or ACOX1 or FABP1 or ABCA1 or PLIN1 or PEX11A or SLC27A4 or GPD1 or ANGPTL4 or FASN or LPL or CIDEA or PNPLA2 or DGAT1 or PDIA2 or CYP4A11 or ACACA
   Evidence: PMID 12505311, 14999402, 19710929, 17604218, 16476485, 18288277, 16503871, 10529898, 11330046 Closed in the default model.

3501. MAR01592
   7alpha,12alpha-dihydroxycholest-4-en-3-one [endoplasmic reticulum] + ATP [endoplasmic reticulum] + H2O [endoplasmic reticulum] => 7alpha,12alpha-dihydroxycholest-4-en-3-one [cytosol] + ADP [endoplasmic reticulum] + H+ [endoplasmic reticulum] + Pi [endoplasmic reticulum]
   Evidence: PMID 12543708
   MetaNetX MNXR105428 Closed in the default model.

3502. MAR01593
   7alpha,12alpha-dihydroxycholest-4-en-3-one [cytosol] => 7alpha,12alpha-dihydroxycholest-4-en-3-one [endoplasmic reticulum]
   Evidence: PMID 12543708
   MetaNetX MNXR105235 Closed in the default model.

3503. Transport of 7Alpha, 12Alpha-Dihydroxycholest-4-En-3-One, Active Transport (MAR11386)
   7alpha,12alpha-dihydroxycholest-4-en-3-one [cytosol] + ATP [cytosol] + H2O [cytosol] => ADP [cytosol] + H+ [cytosol] + Pi [cytosol] + 7alpha,12alpha-dihydroxycholest-4-en-3-one [extracellular]
   Genes: ABCB11 or ABCC3 or ABCC11
   Evidence: PMID 19498215 Closed in the default model.

3504. MAR09581
   guanidine [cytosol] => guanidine [extracellular]
   Genes: SLC22A3 or SLC22A1 Closed in the default model.

3505. MAR09582
   guanidine [extracellular] + H+ [extracellular] => guanidine [cytosol] + H+ [cytosol]
   Genes: SLC47A1 or SLC47A2 Closed in the default model.

3506. MAR09583
   metformin [cytosol] => metformin [extracellular]
   Genes: SLC22A2 or SLC22A1 Closed in the default model.

3507. MAR09584
   H+ [extracellular] + metformin [extracellular] => H+ [cytosol] + metformin [cytosol]
   Genes: SLC47A1 or SLC47A2 Closed in the default model.

3508. MAR00018
   cholesterol [cytosol] <=> cholesterol [extracellular]
   Genes: NPC1L1
   Rhea 39750, 39747; MetaNetX MNXR96700

3509. MAR00019
   cholesterol-ester pool [extracellular] => cholesterol-ester pool [lysosome]
   Genes: SCARB1

3510. MAR03597
   cholesterol-ester pool [lysosome] => cholesterol-ester pool [endoplasmic reticulum] Closed in the default model.

3511. MAR00444
   glycerol [cytosol] => glycerol [extracellular]
   Genes: AQP7 or AQP3 or AQP7B
   Evidence: PMID 9124577
   Rhea 29678, 29675; MetaNetX MNXR100343 Closed in the default model.

3512. Water And Glycerol Transport by Aqp (MAR09890)
   glycerol [extracellular] + H2O [extracellular] <=> glycerol [cytosol] + H2O [cytosol]
   Genes: AQP9 or AQP10 or AQP7 or AQP3

3513. MAR00446
   glycerol [cytosol] <=> glycerol [mitochondria]
   Evidence: PMID 9124577
   Rhea 29678, 29675; MetaNetX MNXR100343

3514. MAR00469
   ATP [cytosol] + H2O [cytosol] + PE-LD pool [cytosol] => ADP [cytosol] + H+ [cytosol] + PE-LD pool [extracellular] + Pi [cytosol]
   Evidence: PMID 12663868, 16622704, 17404808 Closed in the default model.

3515. Phosphatidylethanolamine Flippase (MAR01594), EC 3.6.3.1
   ATP [cytosol] + H2O [cytosol] + PE-LD pool [extracellular] => ADP [cytosol] + H+ [cytosol] + PE-LD pool [cytosol] + Pi [cytosol]
   Genes: ABCB4 or ATP8A1 or ATP10A
   Evidence: PMID 10198212, 10856717, 11353404
   MetaNetX MNXR102477 Closed in the default model.

3516. MAR08528
   PE-LD pool [cytosol] => PE-LD pool [mitochondria]
   MetaNetX MNXR102505 Closed in the default model.

3517. MAR00464
   PE-LD pool [cytosol] => PE-LD pool [endoplasmic reticulum]
   MetaNetX MNXR102505 Closed in the default model.

3518. Phosphatidylethanolamine Flippase (MAR01596), EC 3.6.3.1
   ATP [cytosol] + H2O [cytosol] + PE-LD pool [cytosol] => ADP [cytosol] + H+ [cytosol] + PE-LD pool [mitochondria] + Pi [cytosol]
   Genes: ATP8A1 or ATP10A
   Evidence: PMID 10198212, 10856717, 11353404
   MetaNetX MNXR102479 Closed in the default model.

3519. Phosphatidylethanolamine Transport (MAR01601), EC 2.3.1.12
   PE-LD pool [extracellular] => PE-LD pool [cytosol]
   Evidence: PMID 11591435, 12814641, 15599942, 1679347, 7487879, 8188243
   MetaNetX MNXR102505 Closed in the default model.

3520. MAR01910
   ATP [endoplasmic reticulum] + cholesterol [endoplasmic reticulum] + H2O [endoplasmic reticulum] => ADP [endoplasmic reticulum] + cholesterol [cytosol] + H+ [endoplasmic reticulum] + Pi [endoplasmic reticulum]
   Evidence: PMID 15209530
   Rhea 39052, 39051; MetaNetX MNXR96713 Closed in the default model.

3521. MAR01911
   ATP [cytosol] + cholesterol [cytosol] + H2O [cytosol] => ADP [cytosol] + cholesterol [extracellular] + H+ [cytosol] + Pi [cytosol]
   Genes: (ABCG5 and ABCG8) or ABCA1 or ABCG1
   Evidence: PMID 12663868, 16622704, 17404808
   Rhea 39052, 39051; MetaNetX MNXR96713 Closed in the default model.

3522. MAR01919, EC 2.8.2.2
   cholesterol + PAPS => cholesterol-sulfate + H+ + PAP  (cytosol)
   Genes: SULT2B1 or SULT1A3
   KEGG R08977; MetaNetX MNXR112464

3523. MAR07949
   cholesterol-sulfate [cytosol] => cholesterol-sulfate [endoplasmic reticulum] Closed in the default model.

3524. Transport of Cholesterol Sulfate, Extracellular Space, within Lipoproteins (MAR11888)
   cholesterol-sulfate [cytosol] => cholesterol-sulfate [extracellular]
   Evidence: PMID 10998465

3525. MAR01915
   cholesterol [cytosol] => cholesterol [mitochondria]
   Rhea 39750, 39747 Closed in the default model.

3526. MAR05046
   cholesterol [lysosome] <=> cholesterol [mitochondria]
   Genes: STARD3
   Rhea 39750, 39747; MetaNetX MNXR96700

3527. MAR01917
   cholesterol [cytosol] <=> cholesterol [lysosome]
   Genes: HDLBP or NPC1
   Rhea 39750, 39747; MetaNetX MNXR96700

3528. MAR05045
   cholesterol [lysosome] => cholesterol [endoplasmic reticulum]
   Rhea 39750, 39747 Closed in the default model.

3529. Cholesterol Intracellular Transport (MAR00123)
   cholesterol [endoplasmic reticulum] => cholesterol [mitochondria]
   Evidence: PMID 12370263, 12770731
   Rhea 39750, 39747; MetaNetX MNXR96700 Closed in the default model.

3530. ATP-Binding Cassette (ABC) Tcdb:3.A.1.204.5 (MAR02221)
   ATP [endoplasmic reticulum] + cholesterol [endoplasmic reticulum] + H2O [endoplasmic reticulum] => ADP [endoplasmic reticulum] + cholesterol [extracellular] + H+ [endoplasmic reticulum] + Pi [endoplasmic reticulum]
   Genes: ABCG5 and ABCG8
   Evidence: PMID 15209530
   Rhea 39052, 39051; MetaNetX MNXR96713 Closed in the default model.

3531. MAR01916
   cholesterol [cytosol] => cholesterol [Golgi apparatus]
   Genes: HDLBP or NPC1
   Rhea 39750, 39747 Closed in the default model.

3532. MAR08661
   ATP [cytosol] + cholesterol [Golgi apparatus] + H2O [cytosol] => ADP [cytosol] + cholesterol [cytosol] + H+ [cytosol] + Pi [cytosol]
   Genes: ABCA1
   Rhea 39052, 39051; MetaNetX MNXR96717 Closed in the default model.

3533. MAR01530
   cholesterol [cytosol] => cholesterol [endoplasmic reticulum]
   Rhea 39750, 39747 Closed in the default model.

3534. MAR04321
   fructose [cytosol] <=> fructose [extracellular]
   Genes: SLC2A9 or SLC2A11 or SLC2A8 or SLC2A5 or SLC2A2 or SLC2A7
   Evidence: PMID 12750891
   MetaNetX MNXR99663

3535. MAR08872
   fructose [extracellular] + Na+ [extracellular] => fructose [cytosol] + Na+ [cytosol]
   Genes: SLC5A9
   MetaNetX MNXR99667 Closed in the default model.

3536. MAR04844, EC 2.3.1.85
   adenosine [cytosol] + inosine [extracellular] => adenosine [extracellular] + inosine [cytosol]
   Genes: FASN
   Evidence: PMID 1550832, 8438778
   MetaNetX MNXR105392 Closed in the default model.

3537. MAR04845
   adenosine [extracellular] + Na+ [extracellular] => adenosine [cytosol] + Na+ [cytosol]
   Genes: SLC28A2 or SLC28A1 or SLC28A3
   Evidence: PMID 12856181, 10772724
   MetaNetX MNXR95462 Closed in the default model.

3538. MAR05032
   adenosine [cytosol] => adenosine [extracellular]
   Genes: SLC29A1 or SLC29A4 or SLC29A2
   Evidence: PMID 12838422, 12006583, 14747464, 16595656, 17187757, 17279066, 7479738
   MetaNetX MNXR95460 Closed in the default model.

3539. MAR06355
   adenosine [extracellular] + 2 Na+ [extracellular] => adenosine [cytosol] + 2 Na+ [cytosol]
   Genes: SLC28A3
   Evidence: PMID 12856181
   MetaNetX MNXR95463 Closed in the default model.

3540. MAR05031
   adenosine [cytosol] <=> adenosine [mitochondria]
   Genes: SLC29A1
   Evidence: PMID 12838422, 12006583, 14747464, 16595656, 17187757, 17279066, 7479738
   MetaNetX MNXR95460

3541. MAR07714
   adenosine [cytosol] => adenosine [lysosome]
   Genes: SLC29A3
   MetaNetX MNXR95460 Closed in the default model.

3542. Adenosine Transport Cnt3 (MAR11395)
   adenosine [extracellular] + H+ [extracellular] <=> adenosine [cytosol] + H+ [cytosol]
   Genes: SLC29A4 or SLC28A3
   Rhea 29990, 29987; MetaNetX MNXR95461

3543. MAR05042
   inosine [cytosol] => inosine [extracellular]
   Genes: SLC29A1 or SLC29A2
   Evidence: PMID 12838422, 12006583, 14747464, 16595656, 17187757, 17279066, 7479738
   MetaNetX MNXR100849 Closed in the default model.

3544. MAR06353
   inosine [extracellular] + Na+ [extracellular] => inosine [cytosol] + Na+ [cytosol]
   Genes: SLC28A2 or SLC28A3
   Evidence: PMID 12856181, 10772724
   MetaNetX MNXR100851 Closed in the default model.

3545. MAR06357
   inosine [extracellular] + 2 Na+ [extracellular] => inosine [cytosol] + 2 Na+ [cytosol]
   Genes: SLC28A3
   Evidence: PMID 12856181
   MetaNetX MNXR100852 Closed in the default model.

3546. Inosine Transport in via Proton Symport, Reversible (MAR11415)
   H+ [extracellular] + inosine [extracellular] => H+ [cytosol] + inosine [cytosol]
   Genes: SLC28A3
   Rhea 29214, 29211; MetaNetX MNXR100850 Closed in the default model.

3547. MAR04861
   inositol [cytosol] => inositol [extracellular]
   Genes: SLC2A13
   Evidence: PMID 10785372, 1313850, 1992775, 3085711, 7822436, 8240303
   Rhea 60367, 60364; MetaNetX MNXR100841 Closed in the default model.

3548. MAR08911
   inositol [extracellular] + Na+ [extracellular] => inositol [cytosol] + Na+ [cytosol]
   Genes: SLC5A3
   MetaNetX MNXR100840 Closed in the default model.

3549. MAR04860
   inositol [cytosol] => inositol [endoplasmic reticulum]
   Evidence: PMID 10785372, 1313850, 1992775, 3085711, 7822436, 8240303
   MetaNetX MNXR100848

3550. MAR08912
   inositol [extracellular] + 2 Na+ [extracellular] => inositol [cytosol] + 2 Na+ [cytosol]
   Genes: SLC5A11 or SLC5A3
   MetaNetX MNXR100847

3551. MAR09611
   H+ [extracellular] + inositol [extracellular] => H+ [cytosol] + inositol [cytosol]
   Genes: SLC2A13 Closed in the default model.

3552. MAR04958
   ribose [cytosol] <=> ribose [extracellular]
   Evidence: PMID 15234337
   MetaNetX MNXR104036

3553. Ribose Transport in via Proton Symporter (MAR01707)
   H+ [extracellular] + ribose [extracellular] => H+ [cytosol] + ribose [cytosol]
   Evidence: PMID 15234337
   MetaNetX MNXR104037 Closed in the default model.

3554. MAR04983
   Na+ [extracellular] + thymidine [extracellular] => Na+ [cytosol] + thymidine [cytosol]
   Genes: SLC28A1
   Evidence: PMID 12856181, 10772724
   MetaNetX MNXR104819 Closed in the default model.

3555. MAR05034
   thymidine [cytosol] => thymidine [extracellular]
   Genes: SLC29A1 or SLC29A2
   Evidence: PMID 12838422, 12006583, 14747464, 16595656, 17187757, 17279066, 7479738
   MetaNetX MNXR104821 Closed in the default model.

3556. MAR06356
   2 Na+ [extracellular] + thymidine [extracellular] => 2 Na+ [cytosol] + thymidine [cytosol]
   Genes: SLC28A3
   Evidence: PMID 12856181
   MetaNetX MNXR104820 Closed in the default model.

3557. MAR05033
   thymidine [cytosol] => thymidine [mitochondria]
   Genes: SLC29A1
   Evidence: PMID 12838422, 12006583, 14747464, 16595656, 17187757, 17279066, 7479738
   MetaNetX MNXR104821 Closed in the default model.

3558. MAR07726
   thymidine [cytosol] => thymidine [lysosome]
   Genes: SLC29A3
   MetaNetX MNXR104821 Closed in the default model.

3559. Thymidine Transport in via Proton Symport Reversible (MAR11417)
   H+ [extracellular] + thymidine [extracellular] <=> H+ [cytosol] + thymidine [cytosol]
   Genes: SLC28A3
   Rhea 29958, 29955; MetaNetX MNXR104818

3560. MAR04989
   nicotinate [cytosol] <=> nicotinate [extracellular]
   Evidence: PMID 17928533
   MetaNetX MNXR101808

3561. Transport of Nicotinate (MAR07154)
   H+ [extracellular] + nicotinate [extracellular] => H+ [cytosol] + nicotinate [cytosol]
   Genes: SLC22A13
   Evidence: PMID 18411268, 15728713
   MetaNetX MNXR101858 Closed in the default model.

3562. Nicotinate Transport by Smct1 (MAR09896)
   Na+ [extracellular] + nicotinate [extracellular] => Na+ [cytosol] + nicotinate [cytosol]
   Genes: SLC5A8 Closed in the default model.

3563. MAR04992
   creatine [cytosol] <=> creatine [extracellular]
   Genes: SLC6A8
   Evidence: PMID 11165387, 12110547, 12145274, 15918910, 3896131, 9386672
   MetaNetX MNXR96886

3564. MAR08429
   creatine [extracellular] + 2 Na+ [extracellular] => creatine [cytosol] + 2 Na+ [cytosol]
   Genes: SLC6A8
   MetaNetX MNXR96886 Closed in the default model.

3565. MAR08428
   creatine [cytosol] => creatine [mitochondria]
   MetaNetX MNXR96892 Closed in the default model.

3566. MAR05003
   cytidine [cytosol] => cytidine [extracellular]
   Genes: SLC29A1 or SLC29A2
   Evidence: PMID 12838422, 12006583, 14747464, 16595656, 17187757, 17279066, 7479738
   MetaNetX MNXR97043 Closed in the default model.

3567. MAR05038
   cytidine [extracellular] + Na+ [extracellular] => cytidine [cytosol] + Na+ [cytosol]
   Genes: SLC28A1
   Evidence: PMID 12856181, 10772724
   MetaNetX MNXR97045 Closed in the default model.

3568. MAR07723
   cytidine [cytosol] => cytidine [mitochondria]
   Genes: SLC29A1
   MetaNetX MNXR97043 Closed in the default model.

3569. MAR08447
   cytidine [cytosol] => cytidine [nucleus]
   MetaNetX MNXR97047 Closed in the default model.

3570. MAR07722
   cytidine [cytosol] => cytidine [lysosome]
   Genes: SLC29A3
   MetaNetX MNXR97043 Closed in the default model.

3571. MAR06361
   cytidine [extracellular] + 2 Na+ [extracellular] => cytidine [cytosol] + 2 Na+ [cytosol]
   Genes: SLC28A3
   Evidence: PMID 12856181
   MetaNetX MNXR97046 Closed in the default model.

3572. Cytidine Transport in via Proton Symport, Reversible (MAR11397)
   cytidine [extracellular] + H+ [extracellular] => cytidine [cytosol] + H+ [cytosol]
   Genes: SLC28A3
   Rhea 29986, 29983; MetaNetX MNXR97044 Closed in the default model.

3573. MAR05008
   deoxyuridine [cytosol] <=> deoxyuridine [extracellular]
   Genes: SLC29A1 or SLC29A2
   Evidence: PMID 12838422, 12006583, 14747464, 16595656, 17187757, 17279066, 7479738
   MetaNetX MNXR97819

3574. MAR06352
   deoxyuridine [extracellular] + Na+ [extracellular] => deoxyuridine [cytosol] + Na+ [cytosol]
   Genes: SLC28A2 or SLC28A1 or SLC28A3
   Evidence: PMID 12856181, 10772724
   MetaNetX MNXR106295 Closed in the default model.

3575. MAR08868
   deoxyuridine [cytosol] => deoxyuridine [nucleus]
   MetaNetX MNXR97822 Closed in the default model.

3576. MAR06362
   deoxyuridine [extracellular] + 2 Na+ [extracellular] => deoxyuridine [cytosol] + 2 Na+ [cytosol]
   Genes: SLC28A3
   Evidence: PMID 12856181 Closed in the default model.

3577. MAR05013
   spermine [cytosol] <=> spermine [extracellular]
   Genes: SLC22A1
   Evidence: PMID 1526979

3578. Spermine Transport via Proton Antiport (MAR11317)
   H+ [cytosol] + spermine [extracellular] => H+ [extracellular] + spermine [cytosol]
   Evidence: PMID 21749716
   MetaNetX MNXR104501 Closed in the default model.

3579. MAR05021
   ascorbate [extracellular] + Na+ [extracellular] => ascorbate [cytosol] + Na+ [cytosol]
   Genes: SLC23A2 or SLC23A1
   Evidence: PMID 14977409
   MetaNetX MNXR96049 Closed in the default model.

3580. MAR08618
   ascorbate [cytosol] => ascorbate [extracellular]
   MetaNetX MNXR96048 Closed in the default model.

3581. MAR06275
   ascorbate [extracellular] + 2 Na+ [extracellular] => ascorbate [cytosol] + 2 Na+ [cytosol]
   Genes: SLC23A2 or SLC23A1
   Evidence: PMID 12845532
   MetaNetX MNXR96050 Closed in the default model.

3582. Transport of L-Ascorbate by Svct1 Or Svct2 Transporter (MAR06864)
   ascorbate [extracellular] + ATP [cytosol] + H2O [cytosol] + 2 Na+ [extracellular] => ADP [cytosol] + ascorbate [cytosol] + H+ [cytosol] + 2 Na+ [cytosol] + Pi [cytosol]
   Genes: SLC23A2 or SLC23A1
   Evidence: PMID 18094143, 11396616, 17222174
   MetaNetX MNXR96046 Closed in the default model.

3583. MAR05035
   uridine [cytosol] => uridine [extracellular]
   Genes: SLC29A1 or SLC29A2
   Evidence: PMID 12838422, 12006583, 14747464, 16595656, 17187757, 17279066, 7479738
   MetaNetX MNXR105165 Closed in the default model.

3584. MAR06351
   Na+ [extracellular] + uridine [extracellular] => Na+ [cytosol] + uridine [cytosol]
   Genes: SLC28A2 or SLC28A1
   Evidence: PMID 12856181, 10772724
   MetaNetX MNXR105167 Closed in the default model.

3585. MAR07719
   uridine [cytosol] => uridine [mitochondria]
   Genes: SLC29A1
   MetaNetX MNXR105165 Closed in the default model.

3586. MAR08862
   uridine [cytosol] => uridine [nucleus]
   MetaNetX MNXR105165 Closed in the default model.

3587. MAR07718
   uridine [cytosol] => uridine [lysosome]
   Genes: SLC29A3
   MetaNetX MNXR105165 Closed in the default model.

3588. MAR06358
   2 Na+ [extracellular] + uridine [extracellular] => 2 Na+ [cytosol] + uridine [cytosol]
   Genes: SLC28A3
   Evidence: PMID 12856181
   MetaNetX MNXR105168 Closed in the default model.

3589. Uridine Transport in via Proton Symport Reversible (MAR11418)
   H+ [extracellular] + uridine [extracellular] => H+ [cytosol] + uridine [cytosol]
   Genes: SLC28A3
   Rhea 29954, 29951; MetaNetX MNXR105166 Closed in the default model.

3590. MAR05039
   deoxyadenosine [extracellular] + Na+ [extracellular] => deoxyadenosine [cytosol] + Na+ [cytosol]
   Genes: SLC28A1
   Evidence: PMID 12856181, 10772724
   MetaNetX MNXR105433 Closed in the default model.

3591. MAR06367
   deoxyadenosine [cytosol] => deoxyadenosine [extracellular]
   Genes: SLC29A1 or SLC29A2
   Evidence: PMID 12838422, 12006583, 14747464, 16595656, 17187757, 17279066, 7479738
   MetaNetX MNXR97081 Closed in the default model.

3592. MAR06363
   deoxyadenosine [extracellular] + 2 Na+ [extracellular] => deoxyadenosine [cytosol] + 2 Na+ [cytosol]
   Genes: SLC28A3
   Evidence: PMID 12856181 Closed in the default model.

3593. MAR05040
   deoxycytidine [extracellular] + Na+ [extracellular] => deoxycytidine [cytosol] + Na+ [cytosol]
   Genes: SLC28A1
   Evidence: PMID 12856181, 10772724
   MetaNetX MNXR105434 Closed in the default model.

3594. MAR06368
   deoxycytidine [cytosol] <=> deoxycytidine [extracellular]
   Genes: SLC29A1 or SLC29A2
   Evidence: PMID 12838422, 12006583, 14747464, 16595656, 17187757, 17279066, 7479738
   MetaNetX MNXR97208

3595. MAR06364
   deoxycytidine [extracellular] + 2 Na+ [extracellular] => deoxycytidine [cytosol] + 2 Na+ [cytosol]
   Genes: SLC28A3
   Evidence: PMID 12856181 Closed in the default model.

3596. MAR08475
   deoxycytidine [cytosol] <=> deoxycytidine [mitochondria]
   Genes: SLC29A1 or SLC29A2
   Evidence: PMID 12838422, 12006583, 14747464, 16595656, 17187757, 17279066, 7479738

3597. MAR08476
   deoxycytidine [cytosol] <=> deoxycytidine [nucleus]
   Genes: SLC29A1 or SLC29A2
   Evidence: PMID 12838422, 12006583, 14747464, 16595656, 17187757, 17279066, 7479738

3598. MAR05041
   deoxyguanosine [extracellular] + Na+ [extracellular] => deoxyguanosine [cytosol] + Na+ [cytosol]
   Genes: SLC28A2
   Evidence: PMID 12856181, 10772724
   MetaNetX MNXR105435 Closed in the default model.

3599. MAR06366
   deoxyguanosine [cytosol] => deoxyguanosine [extracellular]
   Genes: SLC29A1 or SLC29A2
   Evidence: PMID 12838422, 12006583, 14747464, 16595656, 17187757, 17279066, 7479738
   MetaNetX MNXR97324 Closed in the default model.

3600. MAR06359
   deoxyguanosine [extracellular] + 2 Na+ [extracellular] => deoxyguanosine [cytosol] + 2 Na+ [cytosol]
   Genes: SLC28A3
   Evidence: PMID 12856181 Closed in the default model.

3601. MAR04997
   deoxyguanosine [cytosol] => deoxyguanosine [mitochondria]
   Genes: SLC29A1 or SLC29A2
   Evidence: PMID 12006583, 16595656, 17187757, 3566277
   MetaNetX MNXR97324

3602. MAR05444
   ATP [cytosol] + H2O [cytosol] + S-glutathionyl-2-4-dinitrobenzene [cytosol] => ADP [cytosol] + H+ [cytosol] + Pi [cytosol] + S-glutathionyl-2-4-dinitrobenzene [extracellular]
   Genes: ABCC5
   MetaNetX MNXR105502 Closed in the default model.

3603. MAR05445
   ATP [cytosol] + H2O [cytosol] + S-glutathionyl-ethacrynic acid [cytosol] => ADP [cytosol] + H+ [cytosol] + Pi [cytosol] + S-glutathionyl-ethacrynic acid [extracellular]
   Genes: ABCC5
   MetaNetX MNXR105503 Closed in the default model.

3604. MAR05987
   Fe2+ [extracellular] + H+ [extracellular] => Fe2+ [cytosol] + H+ [cytosol]
   Genes: SLC11A1 or SLC11A2 or SLC40A1
   Evidence: PMID 14530970
   Rhea 29581, 29579; MetaNetX MNXR99505

3605. MAR09197
   Fe2+ [cytosol] => Fe2+ [extracellular]
   Genes: SLC40A1
   Rhea 28487, 28486

3606. MAR05420
   Fe2+ [cytosol] => Fe2+ [mitochondria]
   Genes: SLC25A37 or SLC25A28
   MetaNetX MNXR99501 Closed in the default model.

3607. Transport of Iron (Fe2+), Mitochondrial (MAR01046)
   Fe2+ [cytosol] + H+ [inner mitochondria] => Fe2+ [mitochondria] + H+ [mitochondria]
   Evidence: PMID 10383398, 12755454
   MetaNetX MNXR99501 Closed in the default model.

3608. MAR05989
   H+ [extracellular] + zinc [extracellular] => H+ [cytosol] + zinc [cytosol]
   Genes: SLC7A6 or SLC39A14 or SLC11A2 or SLC39A8 or SLC39A5 or SLC39A6 or SLC39A3 or SLC39A1 or SLC39A4 or SLC39A2 or SLC39A10
   Evidence: PMID 14530970
   MetaNetX MNXR105981 Closed in the default model.

3609. MAR06370
   zinc [cytosol] => zinc [extracellular]
   Genes: SLC30A1
   Evidence: PMID 12748859
   MetaNetX MNXR105280 Closed in the default model.

3610. MAR06059
   H+ [extracellular] + thiamin [extracellular] => H+ [cytosol] + thiamin [cytosol]
   Genes: SLC19A2 or SLC19A3
   Evidence: PMID 14770311
   MetaNetX MNXR104829 Closed in the default model.

3611. Transport of Thiamine (MAR07592)
   ATP [cytosol] + H2O [cytosol] + thiamin [cytosol] => ADP [cytosol] + H+ [cytosol] + Pi [cytosol] + thiamin [extracellular]
   Evidence: PMID 10964259, 8254515
   MetaNetX MNXR104816 Closed in the default model.

3612. Thiamine Transprot (Passive - Red Blood Cell) (MAR11320)
   thiamin [extracellular] => thiamin [cytosol]
   Evidence: PMID 21749716
   MetaNetX MNXR104831 Closed in the default model.